A KEGG organism pathway
Organism: Gloeothece citriformis (Prokaryotes > Bacteria > Cyanobacteriota > Gloeothece) (part 2 of 2)
Derived from the reference map by orthology, which does not show that the pathway is active here.

## Further reactions
  Pyruvate <=> Acetyl-CoA. Pyruvate + CoA + NAD+ <=> Acetyl-CoA + CO2 + NADH + H+ (R00209, EC 1.2.1.104). Catalysed by pyruvate dehydrogenase E1 component subunit alpha: PCC7424_0585; pyruvate dehydrogenase E1 component subunit beta: PCC7424_1029; dihydrolipoyl dehydrogenase: PCC7424_0247; pyruvate dehydrogenase E2 component (dihydrolipoyllysine-residue acetyltransferase): PCC7424_0443.
  Pyruvate <=> Acetyl-CoA. Acetyl-CoA + Formate <=> CoA + Pyruvate (R00212, EC 2.3.1.54). Catalysed by formate C-acetyltransferase: PCC7424_2838.
  Succinate semialdehyde <=> Succinate. Succinate semialdehyde + NAD+ + H2O <=> Succinate + NADH + H+ (R00713, EC 1.2.1.16). Catalysed by succinate-semialdehyde dehydrogenase / glutarate-semialdehyde dehydrogenase: PCC7424_2737.
  Succinate semialdehyde <=> Succinate. Succinate semialdehyde + NADP+ + H2O <=> Succinate + NADPH + H+ (R00714, EC 1.2.1.16, 1.2.1.79). Catalysed by succinate-semialdehyde dehydrogenase / glutarate-semialdehyde dehydrogenase: PCC7424_2737.
  L-Glutamate <=> L-Glutamine. 2 L-Glutamate + 2 Oxidized ferredoxin <=> L-Glutamine + 2-Oxoglutarate + 2 Reduced ferredoxin + 2 H+ (R00021, EC 1.4.7.1). Catalysed by glutamate synthase (ferredoxin): PCC7424_1468, PCC7424_3654.
  L-Glutamate <=> L-Glutamine. 2 L-Glutamate + NADP+ <=> L-Glutamine + 2-Oxoglutarate + NADPH + H+ (R00114, EC 1.4.1.13). Catalysed by glutamate synthase (NADPH) small chain: PCC7424_3656.
  2-Oxoglutarate <=> Succinyl-CoA. 2-Oxoglutarate + CoA + NAD+ <=> Succinyl-CoA + CO2 + NADH + H+ (R08549, EC 1.2.1.105). Catalysed by dihydrolipoyl dehydrogenase: PCC7424_0247.
  4-Aminobutanoate <=> Succinate semialdehyde. 4-Aminobutanoate + 2-Oxoglutarate <=> Succinate semialdehyde + L-Glutamate (R01648, EC 2.6.1.19). Catalysed by 4-aminobutyrate aminotransferase: PCC7424_4452.
  L-Glutamate <=> L-Glutamyl-tRNA(Glu). tRNA(Glu) + L-Glutamate + ATP <=> L-Glutamyl-tRNA(Glu) + Diphosphate + AMP (R05578, EC 6.1.1.17). Catalysed by glutamyl-tRNA synthetase: PCC7424_4302.
  L-Glutamyl-tRNA(Glu) <=> (S)-4-Amino-5-oxopentanoate. L-Glutamyl-tRNA(Glu) + NADPH + H+ <=> (S)-4-Amino-5-oxopentanoate + tRNA(Glu) + NADP+ (R04109, EC 1.2.1.70). Catalysed by glutamyl-tRNA reductase: PCC7424_5179.
  (S)-4-Amino-5-oxopentanoate <=> 5-Aminolevulinate. 5-Aminolevulinate <=> (S)-4-Amino-5-oxopentanoate (R02272, EC 5.4.3.8). Catalysed by glutamate-1-semialdehyde 2,1-aminomutase: PCC7424_2971.
  5-Aminolevulinate <=> Porphobilinogen. 2 5-Aminolevulinate <=> Porphobilinogen + 2 H2O (R00036, EC 4.2.1.24). Catalysed by porphobilinogen synthase: PCC7424_3843, PCC7424_4525.
  Porphobilinogen <=> Hydroxymethylbilane. 4 Porphobilinogen + H2O <=> Hydroxymethylbilane + 4 Ammonia (R00084, EC 2.5.1.61). Catalysed by hydroxymethylbilane synthase: PCC7424_0208.
  Hydroxymethylbilane <=> Uroporphyrinogen III. Hydroxymethylbilane <=> Uroporphyrinogen III + H2O (R03165, EC 4.2.1.75). Catalysed by uroporphyrinogen III methyltransferase / synthase: PCC7424_2558.
  Uroporphyrinogen III <=> Precorrin 2. 2 S-Adenosyl-L-methionine + Uroporphyrinogen III <=> 2 S-Adenosyl-L-homocysteine + Precorrin 2 (R03194, EC 2.1.1.107). Catalysed by uroporphyrin-III C-methyltransferase: PCC7424_1682, PCC7424_3111; uroporphyrinogen III methyltransferase / synthase: PCC7424_2558.
  Isocitrate <=> Glyoxylate. Isocitrate <=> Succinate + Glyoxylate (R00479, EC 4.1.3.1). Catalysed by isocitrate/methylisocitrate lyase: PCC7424_4054.
  Isocitrate <=> 2-Oxoglutarate. Isocitrate + NAD+ <=> 2-Oxoglutarate + CO2 + NADH + H+ (R00709, EC 1.1.1.41). Catalysed by isocitrate dehydrogenase (NAD+): PCC7424_3677.
  3-Phospho-D-glycerate <=> 3-Phosphonooxypyruvate. 3-Phospho-D-glycerate + NAD+ <=> 3-Phosphonooxypyruvate + NADH + H+ (R01513, EC 1.1.1.95). Catalysed by D-3-phosphoglycerate dehydrogenase / 2-oxoglutarate reductase: PCC7424_4778.
  D-Fructose 6-phosphate <=> D-Erythrose 4-phosphate. D-Fructose 6-phosphate + Orthophosphate <=> Acetyl phosphate + D-Erythrose 4-phosphate + H2O (R00761, EC 4.1.2.22). Catalysed by xylulose-5-phosphate/fructose-6-phosphate phosphoketolase: PCC7424_3782.
  D-Fructose 6-phosphate <=> D-Fructose 1,6-bisphosphate. Diphosphate + D-Fructose 6-phosphate <=> Orthophosphate + D-Fructose 1,6-bisphosphate (R00764, EC 2.7.1.90). Catalysed by ATP-dependent phosphofructokinase / diphosphate-dependent phosphofructokinase: PCC7424_1263, PCC7424_2934.
  D-Ribose 5-phosphate <=> 5-Phospho-alpha-D-ribose 1-diphosphate. ATP + D-Ribose 5-phosphate <=> AMP + 5-Phospho-alpha-D-ribose 1-diphosphate (R01049, EC 2.7.6.1). Catalysed by ribose-phosphate pyrophosphokinase: PCC7424_4690.
  L-Serine <=> O-Acetyl-L-serine. L-Serine + Acetyl-CoA <=> O-Acetyl-L-serine + CoA (R00586, EC 2.3.1.30). Catalysed by serine O-acetyltransferase: PCC7424_2125, PCC7424_3701, PCC7424_5293.
  Hydrogen sulfide + O-Acetyl-L-serine <=> Acetate + L-Cysteine. O-Acetyl-L-serine + Hydrogen sulfide <=> L-Cysteine + Acetate (R00897, EC 2.5.1.47). Catalysed by cysteine synthase: PCC7424_1502, PCC7424_4638.
  L-Serine <=> 5,10-Methylenetetrahydromethanopterin. L-Serine + 5,6,7,8-Tetrahydromethanopterin <=> 5,10-Methylenetetrahydromethanopterin + Glycine + H2O (R09099, EC 2.1.2.1). Catalysed by glycine hydroxymethyltransferase: PCC7424_4802.
  2-Phospho-D-glycerate <=> 3-Phospho-D-glycerate (R01518, EC 5.4.2.11, 5.4.2.12). Catalysed by 2,3-bisphosphoglycerate-dependent phosphoglycerate mutase: PCC7424_2353; 2,3-bisphosphoglycerate-independent phosphoglycerate mutase: PCC7424_2210.
  alpha-D-Glucose 6-phosphate <=> beta-D-Fructose 6-phosphate (R02740, EC 5.3.1.9). Catalysed by glucose-6-phosphate isomerase: PCC7424_3777.
  4-Hydroxybenzoate <=> Phenol. 4-Hydroxybenzoate <=> Phenol + CO2 (R01238, EC 4.1.1.61). Catalysed by flavin prenyltransferase: PCC7424_2039.
  3,4-Dihydroxybenzoate <=> 3-Carboxy-cis,cis-muconate. 3,4-Dihydroxybenzoate + Oxygen <=> 3-Carboxy-cis,cis-muconate (R01631, EC 1.13.11.3). Catalysed by protocatechuate 3,4-dioxygenase, beta subunit: PCC7424_2988.
  S-(Hydroxymethyl)glutathione <=> S-Formylglutathione. S-(Hydroxymethyl)glutathione + NAD+ <=> S-Formylglutathione + NADH + H+ (R06983, EC 1.1.1.284). Catalysed by S-(hydroxymethyl)glutathione dehydrogenase / alcohol dehydrogenase: PCC7424_3972.
  D-Gluconic acid <=> 6-Phospho-D-gluconate. ATP + D-Gluconic acid <=> ADP + 6-Phospho-D-gluconate (R01737, EC 2.7.1.12). Catalysed by gluconokinase: PCC7424_4889.
  L-Aspartate 4-semialdehyde <=> (2S,4S)-4-Hydroxy-2,3,4,5-tetrahydrodipicolinate. L-Aspartate 4-semialdehyde + Pyruvate <=> (2S,4S)-4-Hydroxy-2,3,4,5-tetrahydrodipicolinate + H2O (R10147, EC 4.3.3.7). Catalysed by 4-hydroxy-tetrahydrodipicolinate synthase: PCC7424_0756.
  Urea <=> HCO3- + Ammonia. Urea + 2 H2O <=> HCO3- + 2 Ammonia (R13420, EC 3.5.1.5). Catalysed by urease subunit alpha: PCC7424_4417; urease subunit beta: PCC7424_4412; urease subunit gamma: PCC7424_4411.
  Ammonia <=> L-Glutamine. ATP + L-Glutamate + Ammonia <=> ADP + Orthophosphate + L-Glutamine (R00253, EC 6.3.1.2). Catalysed by glutamine synthetase: PCC7424_2203.
  Sulfate <=> Adenylyl sulfate. ADP + Sulfate <=> Orthophosphate + Adenylyl sulfate (R00530, EC 2.7.7.5). Catalysed by sulfate adenylyltransferase (ADP) / ATP adenylyltransferase: PCC7424_1672.
  3'-Phosphoadenylyl sulfate <=> Adenylyl sulfate. 3'-Phosphoadenylyl sulfate + H2O <=> Adenylyl sulfate + Orthophosphate (R00508, EC 3.1.3.7). Catalysed by 3'(2'), 5'-bisphosphate nucleotidase: PCC7424_2303, PCC7424_4754.
  Hydrogen sulfide <=> Polysulfide. n Hydrogen sulfide + n Quinone <=> Polysulfide + n Hydroquinone (R10152, EC 1.8.5.4). Catalysed by sulfide:quinone oxidoreductase: PCC7424_1688, PCC7424_3758.
  Nitrogen <=> Ammonia. 16 ATP + Nitrogen + 8 Reduced ferredoxin + 8 H+ + 16 H2O <=> 16 Orthophosphate + 16 ADP + 8 Oxidized ferredoxin + 2 Ammonia + Hydrogen (R05185, EC 1.18.6.1). Catalysed by nitrogenase molybdenum-iron protein alpha chain: PCC7424_2119; nitrogenase iron protein NifH: PCC7424_2120; nitrogenase molybdenum-iron protein beta chain: PCC7424_2118.
  Thiosulfate <=> Sulfite. Thiosulfate + Cyanide ion <=> Sulfite + Thiocyanate (R01931, EC 2.8.1.1). Catalysed by thiosulfate/3-mercaptopyruvate sulfurtransferase: PCC7424_3646.
  D-Glucose 1-phosphate <=> UDP-glucose. UTP + D-Glucose 1-phosphate <=> Diphosphate + UDP-glucose (R00289, EC 2.7.7.9). Catalysed by UTP---glucose-1-phosphate uridylyltransferase: PCC7424_1511.
  UDP-glucose <=> UDP-glucuronate. UDP-glucose + H2O + 2 NAD+ <=> UDP-glucuronate + 2 NADH + 2 H+ (R00286, EC 1.1.1.22). Catalysed by UDPglucose 6-dehydrogenase: PCC7424_1850.
  Ethanol <=> Acetaldehyde. Ethanol + NADP+ <=> Acetaldehyde + NADPH + H+ (R00746, EC 1.1.1.2). Catalysed by alcohol/geraniol dehydrogenase (NADP+): PCC7424_5216.
  Ethanol <=> Acetaldehyde. Ethanol + NAD+ <=> Acetaldehyde + NADH + H+ (R00754, EC 1.1.1.1). Catalysed by S-(hydroxymethyl)glutathione dehydrogenase / alcohol dehydrogenase: PCC7424_3972; acetaldehyde dehydrogenase / alcohol dehydrogenase: PCC7424_3674; alcohol dehydrogenase, propanol-preferring: PCC7424_5710.
  D-Fructose 1-phosphate <=> Glycerone phosphate. D-Fructose 1-phosphate <=> Glycerone phosphate + D-Glyceraldehyde (R02568, EC 4.1.2.13). Catalysed by fructose-bisphosphate aldolase, class II: PCC7424_0166; fructose-bisphosphate aldolase, class I: PCC7424_4002.
  beta-D-Glucose <=> D-Glucono-1,5-lactone. beta-D-Glucose + NAD+ <=> D-Glucono-1,5-lactone + NADH + H+ (R01520, EC 1.1.1.47). Catalysed by glucose 1-dehydrogenase: PCC7424_3932.
  beta-D-Glucose <=> D-Glucono-1,5-lactone. beta-D-Glucose + NADP+ <=> D-Glucono-1,5-lactone + NADPH + H+ (R01521, EC 1.1.1.47). Catalysed by glucose 1-dehydrogenase: PCC7424_3932.
  beta-D-Glucose <=> beta-D-Glucose 6-phosphate. ATP + beta-D-Glucose <=> ADP + beta-D-Glucose 6-phosphate (R01600, EC 2.7.1.2). Catalysed by glucokinase: PCC7424_2333; glucokinase: PCC7424_5352.
  alpha-D-Glucose <=> alpha-D-Glucose 6-phosphate. ATP + alpha-D-Glucose <=> ADP + alpha-D-Glucose 6-phosphate (R01786, EC 2.7.1.2). Catalysed by glucokinase: PCC7424_2333; glucokinase: PCC7424_5352.
  D-Glucose 1-phosphate <=> alpha-D-Glucose 6-phosphate (R00959, EC 5.4.2.2). Catalysed by phosphoglucomutase: PCC7424_4132.
  Butanal <=> Butanoyl-CoA. Butanal + CoA + NAD+ <=> Butanoyl-CoA + NADH + H+ (R01172, EC 1.2.1.10). Catalysed by acetaldehyde dehydrogenase / alcohol dehydrogenase: PCC7424_3674.
  Benzoyl phosphate <=> Benzoate. Benzoyl phosphate + H2O <=> Benzoate + Orthophosphate (R01421, EC 3.6.1.7). Catalysed by acylphosphatase: PCC7424_4069.
  Pyridoxine <=> Pyridoxal. Pyridoxine + NADP+ <=> Pyridoxal + NADPH + H+ (R01708, EC 1.1.1.65). Catalysed by pyridoxine 4-dehydrogenase: PCC7424_0196.
  Pyridoxamine <=> Pyridoxal. Pyridoxamine + H2O + Oxygen <=> Pyridoxal + Ammonia + Hydrogen peroxide (R01710, EC 1.4.3.5). Catalysed by pyridoxamine 5'-phosphate oxidase: PCC7424_1509, PCC7424_1590.
  Pyridoxine <=> Pyridoxal. Pyridoxine + Oxygen <=> Pyridoxal + Hydrogen peroxide (R01711, EC 1.4.3.5). Catalysed by pyridoxamine 5'-phosphate oxidase: PCC7424_1509, PCC7424_1590.
  L-Homoserine <=> O-Phospho-L-homoserine. ATP + L-Homoserine <=> ADP + O-Phospho-L-homoserine (R01771, EC 2.7.1.39). Catalysed by homoserine kinase: PCC7424_1080.
  O-Phospho-L-homoserine <=> L-Threonine. O-Phospho-L-homoserine + H2O <=> L-Threonine + Orthophosphate (R01466, EC 4.2.3.1). Catalysed by threonine synthase: PCC7424_0595, PCC7424_2502.
  L-Homoserine <=> L-Aspartate 4-semialdehyde. L-Homoserine + NAD+ <=> L-Aspartate 4-semialdehyde + NADH + H+ (R01773, EC 1.1.1.3). Catalysed by homoserine dehydrogenase: PCC7424_0286.
  L-Homoserine <=> L-Aspartate 4-semialdehyde. L-Homoserine + NADP+ <=> L-Aspartate 4-semialdehyde + NADPH + H+ (R01775, EC 1.1.1.3). Catalysed by homoserine dehydrogenase: PCC7424_0286.
  L-Homoserine <=> O-Succinyl-L-homoserine. Succinyl-CoA + L-Homoserine <=> CoA + O-Succinyl-L-homoserine (R01777, EC 2.3.1.46). Catalysed by homoserine O-acetyltransferase/O-succinyltransferase: PCC7424_4711.
  (S)-Lactate <=> Pyruvate. (S)-Lactate + NAD+ <=> Pyruvate + NADH + H+ (R00703, EC 1.1.1.27). Catalysed by L-lactate dehydrogenase: PCC7424_3778.
  LL-2,6-Diaminoheptanedioate <=> meso-2,6-Diaminoheptanedioate (R02735, EC 5.1.1.7). Catalysed by diaminopimelate epimerase: PCC7424_5143.
  meso-2,6-Diaminoheptanedioate <=> L-Lysine. meso-2,6-Diaminoheptanedioate <=> L-Lysine + CO2 (R00451, EC 4.1.1.20). Catalysed by diaminopimelate decarboxylase: PCC7424_0842.
  Geraniol <=> Geranial. Geraniol + NADP+ <=> Geranial + NADPH + H+ (R03581, EC 1.1.1.183). Catalysed by alcohol/geraniol dehydrogenase (NADP+): PCC7424_5216.
  4-Hydroxyphenylglyoxylate <=> 4-Hydroxybenzaldehyde. 4-Hydroxyphenylglyoxylate <=> 4-Hydroxybenzaldehyde + CO2 (R02672, EC 4.1.1.7). Catalysed by benzoylformate decarboxylase: PCC7424_4704.
  2,3,4,5-Tetrahydrodipicolinate <=> (2S,4S)-4-Hydroxy-2,3,4,5-tetrahydrodipicolinate. 2,3,4,5-Tetrahydrodipicolinate + NAD+ + H2O <=> (2S,4S)-4-Hydroxy-2,3,4,5-tetrahydrodipicolinate + NADH + H+ (R04198, EC 1.17.1.8). Catalysed by 4-hydroxy-tetrahydrodipicolinate reductase: PCC7424_0311.
  2,3,4,5-Tetrahydrodipicolinate <=> (2S,4S)-4-Hydroxy-2,3,4,5-tetrahydrodipicolinate. 2,3,4,5-Tetrahydrodipicolinate + NADP+ + H2O <=> (2S,4S)-4-Hydroxy-2,3,4,5-tetrahydrodipicolinate + NADPH + H+ (R04199, EC 1.17.1.8). Catalysed by 4-hydroxy-tetrahydrodipicolinate reductase: PCC7424_0311.
  Protoanemonin <=> cis-Acetylacrylate. Protoanemonin + H2O <=> cis-Acetylacrylate (R05510, EC 3.1.1.45). Catalysed by carboxymethylenebutenolidase: PCC7424_1212, PCC7424_1279, PCC7424_4626.
  N-Succinyl-LL-2,6-diaminoheptanedioate <=> N-Succinyl-2-L-amino-6-oxoheptanedioate. N-Succinyl-LL-2,6-diaminoheptanedioate + 2-Oxoglutarate <=> N-Succinyl-2-L-amino-6-oxoheptanedioate + L-Glutamate (R04475, EC 2.6.1.17). Catalysed by acetylornithine/N-succinyldiaminopimelate aminotransferase: PCC7424_5154.
  cis-4-Carboxymethylenebut-2-en-4-olide <=> 2-Maleylacetate. cis-4-Carboxymethylenebut-2-en-4-olide + H2O <=> 2-Maleylacetate (R03893, EC 3.1.1.45). Catalysed by carboxymethylenebutenolidase: PCC7424_1212, PCC7424_1279, PCC7424_4626.
  Chloroacetaldehyde <=> Chloroacetic acid. Chloroacetaldehyde + NAD+ + H2O <=> Chloroacetic acid + NADH + H+ (R05286, EC 1.2.1.3). Catalysed by aldehyde dehydrogenase (NAD+): PCC7424_0165, PCC7424_3759.
  trans-3-Chloro-2-propene-1-ol <=> trans-3-Chloroallyl aldehyde. trans-3-Chloro-2-propene-1-ol + NAD+ <=> trans-3-Chloroallyl aldehyde + NADH + H+ (R05233, EC 1.1.1.1). Catalysed by S-(hydroxymethyl)glutathione dehydrogenase / alcohol dehydrogenase: PCC7424_3972; acetaldehyde dehydrogenase / alcohol dehydrogenase: PCC7424_3674; alcohol dehydrogenase, propanol-preferring: PCC7424_5710.
  trans-3-Chloroallyl aldehyde <=> trans-3-Chloroacrylic acid. trans-3-Chloroallyl aldehyde + H2O <=> trans-3-Chloroacrylic acid + 2 H+ (R05237, EC 1.2.1.3). Catalysed by aldehyde dehydrogenase (NAD+): PCC7424_0165, PCC7424_3759.
  cis-3-Chloro-2-propene-1-ol <=> cis-3-Chloroallyl aldehyde. cis-3-Chloro-2-propene-1-ol + NAD+ <=> cis-3-Chloroallyl aldehyde + NADH + H+ (R05234, EC 1.1.1.1). Catalysed by S-(hydroxymethyl)glutathione dehydrogenase / alcohol dehydrogenase: PCC7424_3972; acetaldehyde dehydrogenase / alcohol dehydrogenase: PCC7424_3674; alcohol dehydrogenase, propanol-preferring: PCC7424_5710.
  cis-3-Chloroallyl aldehyde <=> cis-3-Chloroacrylic acid. cis-3-Chloroallyl aldehyde + H2O <=> cis-3-Chloroacrylic acid + 2 H+ (R05238, EC 1.2.1.3). Catalysed by aldehyde dehydrogenase (NAD+): PCC7424_0165, PCC7424_3759.
  cis-2-Chloro-4-carboxymethylenebut-2-en-1,4-olide <=> 2-Chloromaleylacetate. cis-2-Chloro-4-carboxymethylenebut-2-en-1,4-olide + H2O <=> 2-Chloromaleylacetate (R05511, EC 3.1.1.45). Catalysed by carboxymethylenebutenolidase: PCC7424_1212, PCC7424_1279, PCC7424_4626.
  trans-4-Carboxymethylenebut-2-en-4-olide <=> 2-Maleylacetate. trans-4-Carboxymethylenebut-2-en-4-olide + H2O <=> 2-Maleylacetate (R06838, EC 3.1.1.45). Catalysed by carboxymethylenebutenolidase: PCC7424_1212, PCC7424_1279, PCC7424_4626.
  1-Carboxybiuret <=> Urea-1,3-dicarboxylate. 1-Carboxybiuret + H2O <=> Urea-1,3-dicarboxylate + Ammonia (R12333, EC 3.5.1.131). Catalysed by 1-carboxybiuret hydrolase: PCC7424_2155.
  N-Cyclohexylformamide <=> Cyclohexyl isocyanide. N-Cyclohexylformamide <=> Cyclohexyl isocyanide + H2O (R05771, EC 4.2.1.103). Catalysed by cyclohexyl-isocyanide hydratase: PCC7424_3105.
  2,5-Dichloro-carboxymethylenebut-2-en-4-olide <=> 2,5-Dichloro-4-oxohex-2-enedioate. 2,5-Dichloro-carboxymethylenebut-2-en-4-olide + H2O <=> 2,5-Dichloro-4-oxohex-2-enedioate (R06835, EC 3.1.1.45). Catalysed by carboxymethylenebutenolidase: PCC7424_1212, PCC7424_1279, PCC7424_4626.
  1-Hydroxymethylnaphthalene <=> 1-Naphthaldehyde. 1-Hydroxymethylnaphthalene + NAD+ <=> 1-Naphthaldehyde + NADH + H+ (R06917, EC 1.1.1.1). Catalysed by S-(hydroxymethyl)glutathione dehydrogenase / alcohol dehydrogenase: PCC7424_3972; acetaldehyde dehydrogenase / alcohol dehydrogenase: PCC7424_3674; alcohol dehydrogenase, propanol-preferring: PCC7424_5710.
  (2-Naphthyl)methanol <=> 2-Naphthaldehyde. (2-Naphthyl)methanol + NAD+ <=> 2-Naphthaldehyde + NADH + H+ (R06927, EC 1.1.1.1). Catalysed by S-(hydroxymethyl)glutathione dehydrogenase / alcohol dehydrogenase: PCC7424_3972; acetaldehyde dehydrogenase / alcohol dehydrogenase: PCC7424_3674; alcohol dehydrogenase, propanol-preferring: PCC7424_5710.
  alpha-Oxo-benzeneacetic acid <=> Benzaldehyde. alpha-Oxo-benzeneacetic acid <=> Benzaldehyde + CO2 (R01764, EC 4.1.1.7). Catalysed by benzoylformate decarboxylase: PCC7424_4704.
  Trinitrotoluene <=> 4-Hydroxylamino-2,6-dinitrotoluene. Trinitrotoluene + 2 NADPH + 2 H+ <=> 4-Hydroxylamino-2,6-dinitrotoluene + 2 NADP+ + H2O (R08014, EC 1.-.-.-). Catalysed by N-ethylmaleimide reductase: PCC7424_2616.
  2,4-Diamino-6-nitrotoluene <=> 2,4-Diamino-6-hydroxylaminotoluene (R08034, EC 1.12.99.6). Catalysed by uptake hydrogenase small subunit: PCC7424_1817; uptake hydrogenase large subunit: PCC7424_1818.
  Trinitrotoluene <=> 4-Hydroxylamino-2,6-dinitrotoluene. Trinitrotoluene + 2 NADH + 2 H+ <=> 4-Hydroxylamino-2,6-dinitrotoluene + 2 NAD+ + H2O (R08017, EC 1.-.-.-). Catalysed by N-ethylmaleimide reductase: PCC7424_2616.
  Trinitrotoluene <=> 2-Hydroxylamino-4,6-dinitrotoluene. Trinitrotoluene + 2 NADH + 2 H+ <=> 2-Hydroxylamino-4,6-dinitrotoluene + 2 NAD+ + H2O (R08042, EC 1.-.-.-). Catalysed by N-ethylmaleimide reductase: PCC7424_2616.
  Nerol <=> cis-Citral. Nerol + NADP+ <=> cis-Citral + NADPH + H+ (R08083, EC 1.1.1.183). Catalysed by alcohol/geraniol dehydrogenase (NADP+): PCC7424_5216.
  5-Fluoromuconolactone <=> 2-Maleylacetate. 5-Fluoromuconolactone + H2O <=> 2-Maleylacetate + Hydrofluoric acid (R08120, EC 3.1.1.45). Catalysed by carboxymethylenebutenolidase: PCC7424_1212, PCC7424_1279, PCC7424_4626.
  4-Fluoromuconolactone <=> 2-Maleylacetate. 4-Fluoromuconolactone + H2O <=> 2-Maleylacetate + Hydrofluoric acid (R08121, EC 3.1.1.45). Catalysed by carboxymethylenebutenolidase: PCC7424_1212, PCC7424_1279, PCC7424_4626.
  2,3,5-Trichlorodienelactone <=> 2,3,5-Trichloromaleylacetate. 2,3,5-Trichlorodienelactone + H2O <=> 2,3,5-Trichloromaleylacetate (R09136, EC 3.1.1.45). Catalysed by carboxymethylenebutenolidase: PCC7424_1212, PCC7424_1279, PCC7424_4626.
  3-Chloro-2-methyldienelactone <=> 3-Chloro-2-methylmaleylacetate. 3-Chloro-2-methyldienelactone + H2O <=> 3-Chloro-2-methylmaleylacetate (R09220, EC 3.1.1.45). Catalysed by carboxymethylenebutenolidase: PCC7424_1212, PCC7424_1279, PCC7424_4626.
  2-Chloro-5-methyl-cis-dienelactone <=> 2-Chloro-5-methylmaleylacetate. 2-Chloro-5-methyl-cis-dienelactone + H2O <=> 2-Chloro-5-methylmaleylacetate (R09222, EC 3.1.1.45). Catalysed by carboxymethylenebutenolidase: PCC7424_1212, PCC7424_1279, PCC7424_4626.

The pathway described above: Microbial metabolism in diverse environments - Gloeothece citriformis
KEGG pathway cyc01120

## Modules complete in this genome
  Pentose phosphate pathway (Pentose phosphate cycle) (M00004)
  Pentose phosphate pathway, oxidative phase, glucose-6P => ribulose-5P (M00006)
  Pentose phosphate pathway, non-oxidative phase, fructose-6P => ribose-5P (M00007)
  Assimilatory sulfate reduction, sulfate => H2S (M00176)
  Assimilatory nitrate reduction, nitrate => ammonia (M00531)
  Phosphate acetyltransferase-acetate kinase pathway, acetyl-CoA => acetate (M00579)
  CAM (Crassulacean acid metabolism), dark (M00168)
  Reductive pentose phosphate cycle (Calvin cycle) (M00165)
  Nitrogen fixation, nitrogen => ammonia (M00175)

## Related pathways
  Glycolysis / Gluconeogenesis; Citrate cycle (TCA cycle); Pentose phosphate pathway; Fructose and mannose metabolism; Ascorbate and aldarate metabolism; Purine metabolism; Glycine, serine and threonine metabolism; Lysine biosynthesis; Lysine degradation; Tyrosine metabolism; Phenylalanine metabolism; Chlorocyclohexane and chlorobenzene degradation; Benzoate degradation; Fluorobenzoate degradation; Inositol phosphate metabolism; Pyruvate metabolism; Toluene degradation; Chloroalkane and chloroalkene degradation; Naphthalene degradation; Aminobenzoate degradation; Glyoxylate and dicarboxylate metabolism; Nitrotoluene degradation; Methane metabolism; Carbon fixation by Calvin cycle; Other carbon fixation pathways; Vitamin B6 metabolism; Nicotinate and nicotinamide metabolism; Atrazine degradation; Pinene, camphor and geraniol degradation; Nitrogen metabolism; Sulfur metabolism
